AGORA2 Vibrio sinaloensis AD032: Glutamate metabolism
Organism: Vibrio sinaloensis AD032
9 reactions and 11 genes.

- D-Glutamate ⇌ L-glutamate in the cytosol. glutamate racemase (EC 5.1.1.3), encoded by RJ46_RS04285.
- 2-Oxoglutarate + L-alanine ⇌ L-glutamate + Pyruvate in the cytosol. L-Alanine Transaminase (EC 2.6.1.2), no gene assigned.
- ATP + L-glutamate + Ammonium → ADP + L-glutamine + H+ + phosphate in the cytosol. Glutamine Synthetase (EC 6.3.1.2), encoded by RJ46_RS01760.
- L-glutamine + H2O → L-glutamate + Ammonium in the cytosol. glutaminase (EC 1.4.1.13, 1.4.7.1, 3.5.1.2, 3.5.1.38, 4.3.3.6, 6.3.4.2, 6.3.5.2, 6.3.5.4, 6.3.5.5), encoded by RJ46_RS14885.
- L-glutamate + H+ → 4-Aminobutanoate + CO2 in the cytosol. Glutamate Decarboxylase (EC 4.1.1.15), encoded by RJ46_RS20010.
- L-glutamate + H2O + NAD+ → 2-Oxoglutarate + H+ + NADH + Ammonium in the cytosol. glutamate dehydrogenase (NAD) (EC 1.4.1.4), encoded by RJ46_RS18650.
- 2 L-glutamate + NADP+ ⇌ 2-Oxoglutarate + L-glutamine + H+ + NADPH in the cytosol. L-Glutamate:NADP+ oxidoreductase (transaminating) (EC 1.4.1.13), encoded by (RJ46_RS09660 or RJ46_RS09670 or RJ46_RS17535) and (RJ46_RS09675 or RJ46_RS09665).
- 1-Pyrroline-5-carboxylate + 2 H2O + NAD+ → L-glutamate + H+ + NADH in the cytosol. 1-pyrroline-5-carboxylate dehydrogenase (EC 1.5.1.12), encoded by RJ46_RS12805.
- L-Glutamate 5-semialdehyde + H2O + NAD+ → L-glutamate + 2 H+ + NADH in the cytosol. 1-pyrroline-5-carboxylate dehydrogenase (EC 1.5.1.12), encoded by RJ46_RS12805.